Phosphonate and phosphinate metabolism in Xenorhabdus nematophila (strain ATCC 19061 / DSM 3370 / LMG 1036 / NCIB 9965 / AN6)
Subsystem of Path2Models BMID000000141223, a genome-scale metabolic model of Xenorhabdus nematophila (strain ATCC 19061 / DSM 3370 / LMG 1036 / NCIB 9965 / AN6). It holds 1 reaction and 1 gene.
The model assigns no subsystems; reactions are grouped by the KEGG pathway of their KEGG reaction, so a group may be only a fragment of its pathway. Arrows are two-way because the pipeline did not curate directions.

reaction | equation | compartment | EC | gene rule | PMID
Phosphonoacetate phosphonohydrolase | H2O + hydrogen phosphonatoacetate(2-) ⇌ H(+) + acetate + phosphate | intracellular | 3.11.1.2 | XNC1_RS06340 [XNC1_1479] | -